Pathway: Sulfur metabolism - Synechococcus sp. WH 8109
KEGG pathway syh00920
Organism: Synechococcus sp. WH 8109 (Prokaryotes > Bacteria > Cyanobacteriota > Synechococcus)
The steps and any description are KEGG's general ones. This genome's genes are matched to them by orthology.
Class: Metabolism > Energy metabolism

Assimilatory sulfate reduction, sulfate => H2S (module M00176, complete in this genome):
Step 1: Sulfate <=> Adenylyl sulfate. ATP + Sulfate <=> Diphosphate + Adenylyl sulfate (R00529, EC 2.7.7.4). Catalysed by sulfate adenylyltransferase: cysD (Syncc8109_0305).
Step 2: Adenylyl sulfate => 3'-Phosphoadenylyl sulfate. ATP + Adenylyl sulfate <=> ADP + 3'-Phosphoadenylyl sulfate (R00509, EC 2.7.1.25). Catalysed by adenylylsulfate kinase: cysC (Syncc8109_2530).
Step 3: 3'-Phosphoadenylyl sulfate => Sulfite. Thioredoxin + 3'-Phosphoadenylyl sulfate <=> Thioredoxin disulfide + Sulfite + Adenosine 3',5'-bisphosphate (R02021, EC 1.8.4.8). Catalysed by phosphoadenosine phosphosulfate reductase: cysH (Syncc8109_2391).
Step 4: Sulfite <=> Hydrogen sulfide. Hydrogen sulfide + 6 Oxidized ferredoxin + 3 H2O <=> Sulfite + 6 Reduced ferredoxin + 6 H+ (R00859, EC 1.8.7.1). Catalysed by sulfite reductase (ferredoxin): sir (Syncc8109_1453).

Further reactions:
- O-Acetyl-L-serine + Hydrogen sulfide => L-Cysteine. O-Acetyl-L-serine + Hydrogen sulfide <=> L-Cysteine + Acetate (R00897, EC 2.5.1.47). Catalysed by cysteine synthase: cysK (Syncc8109_2099), cysK (Syncc8109_2470).
- Sulfate <=> Adenylyl sulfate. ADP + Sulfate <=> Orthophosphate + Adenylyl sulfate (R00530, EC 2.7.7.5). Catalysed by sulfate adenylyltransferase (ADP) / ATP adenylyltransferase: Syncc8109_1310.
- 3'-Phosphoadenylyl sulfate => Adenylyl sulfate. 3'-Phosphoadenylyl sulfate + H2O <=> Adenylyl sulfate + Orthophosphate (R00508, EC 3.1.3.7). Catalysed by 3'(2'), 5'-bisphosphate nucleotidase: cysQ (Syncc8109_0628).
- O-Succinyl-L-homoserine + Hydrogen sulfide => Succinate + L-Homocysteine. O-Succinyl-L-homoserine + Hydrogen sulfide <=> L-Homocysteine + Succinate (R01288, EC 2.5.1.48). Catalysed by cystathionine gamma-synthase: metC (Syncc8109_2098).
- L-Homoserine => O-Succinyl-L-homoserine. Succinyl-CoA + L-Homoserine <=> CoA + O-Succinyl-L-homoserine (R01777, EC 2.3.1.46). Catalysed by homoserine O-succinyltransferase/O-acetyltransferase: metA (Syncc8109_0888).

Modules complete in this genome:
- Assimilatory sulfate reduction, sulfate => H2S (M00176)
